Path2Models BMID000000141764: Biotin metabolism
Organism: Pelobacter carbinolicus (strain DSM 2380 / Gra Bd 1)
18 reactions and 19 genes.
The model assigns no subsystems; reactions are grouped by the KEGG pathway of their KEGG reaction, so a group may be only a fragment of its pathway. Arrows are two-way because the pipeline did not curate directions.

reaction | equation | compartment | EC | gene rule | PMID
Biotinyl-5'-AMP:apo-[carboxylase] ligase (AMP-forming) | H(+) + AMP + Holo-[carboxylase] ⇌ biotinyl-5'-AMP + Apo-[carboxylase] | intracellular | 6.3.4.10, 6.3.4.11, 6.3.4.15, 6.3.4.9 | Pcar_1971 | -
biotin:CoA ligase (AMP-forming) | H(+) + ATP + biotin ⇌ diphosphate(3-) + biotinyl-5'-AMP | intracellular | 6.2.1.11, 6.3.4.10, 6.3.4.11, 6.3.4.15, 6.3.4.9 | Pcar_1971 | -
6-Carboxyhyxanoate:CoA ligase (AMP-forming) | diphosphate(3-) + AMP + pimeloyl-CoA(5-) ⇌ CoA + pimelate(2-) + ATP | intracellular | 6.2.1.14 | Pcar_1666 | -
7,8-Diaminononanoate:carbon-dioxide cyclo-ligase | 3 H(+) + dethiobiotin(1-) + ADP + phosphate ⇌ 7,8-diaminononanoate cation + CO(2) + ATP | intracellular | 6.3.3.3 | Pcar_1459 | -
6-Carboxyhexanoyl-CoA:L-alanine C-carboxyhexanoyltransferase (decarboxylating) | H(+) + L-alanine zwitterion + pimeloyl-CoA(5-) ⇌ 8-amino-7-oxononanoic acid zwitterion + CoA + CO(2) | intracellular | 2.3.1.47 | Pcar_1665 | -
S-Adenosyl-L-methionine:8-amino-7-oxononanoate aminotransferase | 8-amino-7-oxononanoic acid zwitterion + S-adenosyl-L-methionine ⇌ 7,8-diaminononanoate cation + S-adenosyl-4-methylthio-2-oxobutanoate | intracellular | 2.6.1.62 | Pcar_1460 | -
RXN-11484.c | 8-amino-7-oxononanoic acid zwitterion + CO(2) + holo-[acyl-carrier protein] ⇌ Pimelyl-[acyl-carrier protein] + L-alanine zwitterion | intracellular | 2.3.1.47 | Pcar_1665 | -
pimelyl-[acyl-carrier protein] methyl ester hydrolase | Pimelyl-[acyl-carrier protein] + methanol ⇌ Pimelyl-[acyl-carrier protein] methyl ester + H2O | intracellular | 3.1.1.85 | Pcar_1664 | -
pimelyl-[acyl-carrier protein]-methyl-ester:NADP+ oxidoreductase | H(+) + NADPH + Enoylpimeloyl-[acp] methyl ester ⇌ Pimelyl-[acyl-carrier protein] methyl ester + NADP(+) | intracellular | 1.3.1.10 | Pcar_2044 | -
3-hydroxyglutaryl-[acp]-methyl-ester:NADP+ oxidoreductase | H(+) + NADPH + 3-Ketoglutaryl-[acp] methyl ester ⇌ NADP(+) + 3-Hydroxyglutaryl-[acp] methyl ester | intracellular | 1.1.1.100 | Pcar_1438 or Pcar_2667 | -
3-hydroxyglutaryl-[acp]-methyl-ester hydro-lyase | H2O + Enoylglutaryl-[acp] methyl ester ⇌ 3-Hydroxyglutaryl-[acp] methyl ester | intracellular | 4.2.1.59 | Pcar_1254 | -
glutaryl-[acp]-methyl-ester:NADP+ oxidoreductase | H(+) + NADPH + Enoylglutaryl-[acp] methyl ester ⇌ NADP(+) + Glutaryl-[acp] methyl ester | intracellular | 1.3.1.10 | Pcar_2044 | -
glutaryl-[acp]-methyl-ester:malonyl-[acyl-carrier protein] C-acyltransferase (decarboxylating) | CO(2) + holo-[acyl-carrier protein] + 3-Ketopimeloyl-[acp] methyl ester ⇌ carboxyacetyl-[acyl-carrier protein] + Glutaryl-[acp] methyl ester | intracellular | 2.3.1.179, 2.3.1.41 | Pcar_2650 or Pcar_2666 or Pcar_1440 or Pcar_2664 | -
S-adenosyl-L-methionine:malonyl-CoA O-methyltransferase | H(+) + S-adenosyl-L-homocysteine + Malonyl-[acp] methyl ester ⇌ S-adenosyl-L-methionine + carboxyacetyl-[acyl-carrier protein] | intracellular | 2.1.1.197 | Pcar_1663 | -
dethiobiotin:sulfur sulfurtransferase | 2 H(+) + dethiobiotin(1-) + 2 S-adenosyl-L-methionine + 2 e(-) + a sulfur acceptor ⇌ biotin + 2 5'-deoxyadenosine + 2 L-methionine zwitterion | intracellular | 2.8.1.6 | Pcar_1458 or Pcar_1607 or Pcar_1632 or Pcar_1722 | -
malonyl-[acyl-carrier protein]-methyl-ester:malonyl-[acyl-carrier protein] C-acyltransferase | CO(2) + holo-[acyl-carrier protein] + 3-Ketoglutaryl-[acp] methyl ester ⇌ carboxyacetyl-[acyl-carrier protein] + Malonyl-[acp] methyl ester | intracellular | 2.3.1.179, 2.3.1.41 | Pcar_2650 or Pcar_2666 or Pcar_1440 or Pcar_2664 | -
3-hydroxypimeloyl-[acp]-methyl-ester:NADP+ oxidoreductase | H(+) + NADPH + 3-Ketopimeloyl-[acp] methyl ester ⇌ NADP(+) + 3-Hydroxypimeloyl-[acp] methyl ester | intracellular | 1.1.1.100 | Pcar_1438 or Pcar_2667 | -
3-hydroxypimeloyl-[acp]-methyl-ester hydro-lyase | H2O + Enoylpimeloyl-[acp] methyl ester ⇌ 3-Hydroxypimeloyl-[acp] methyl ester | intracellular | 4.2.1.59 | Pcar_1254 | -